One subsystem of Lactobacillus rhamnosus strain BPL15 (Tjmoutinho/Lactobacillus), a genome-scale metabolic model of Lacticaseibacillus rhamnosus: 9 reactions and 10 genes.
The model file names no subsystems; reactions are grouped by the subsystem or pathway that their identifiers have in BiGG, VMH, KEGG or MetaCyc, so a group may be only a fragment of its pathway.

1. ATP:(R)-mevalonate 5-phosphotransferase, EC 2.7.1.36
   ATP + Mevalonic acid <=> ADP + H+ + 5-phosphomevalonate  (cytosol)
   Genes: 47715__SBML_DOTwSBML_DOT__peg_._2245

2. ATP:(R)-5-phosphomevalonate phosphotransferase, EC 2.7.4.2
   ATP + H+ + 5-phosphomevalonate <=> ADP + 5-diphosphomevalonate  (cytosol)
   Genes: 47715__SBML_DOTwSBML_DOT__peg_._2695

3. ATP:(R)-5-diphosphomevalonate carboxy-lyase (adding ATP; isopentenyl-diphosphate-forming), EC 4.1.1.33
   ATP + 5-diphosphomevalonate => ADP + Phosphate + CO2 + Isopentenyldiphosphate  (cytosol)
   Genes: 47715__SBML_DOTwSBML_DOT__peg_._2244

4. trans,trans-Farnesyl-diphosphate:isopentenyl-diphosphate farnesyltranstransferase, EC 2.5.1.29
   Isopentenyldiphosphate + Farnesyldiphosphate => PPi + H+ + Geranylgeranyl diphosphate  (cytosol)
   Genes: (47715__SBML_DOTwSBML_DOT__peg_._1452 or 47715__SBML_DOTwSBML_DOT__peg_._1586) or 47715__SBML_DOTwSBML_DOT__peg_._1453

5. Isopentenyl-diphosphate delta3-delta2-isomerase, EC 5.3.3.2
   Isopentenyldiphosphate <=> DMAPP  (cytosol)
   Genes: 47715__SBML_DOTwSBML_DOT__peg_._2243

6. Dimethylallyl-diphosphate:isopentenyl-diphosphate, EC 2.5.1.1
   Isopentenyldiphosphate + DMAPP => PPi + H+ + Geranyldiphosphate  (cytosol)
   Genes: 47715__SBML_DOTwSBML_DOT__peg_._2091

7. Geranyl-diphosphate:isopentenyl-diphosphate geranyltrans-transferase, EC 2.5.1.10
   Isopentenyldiphosphate + Geranyldiphosphate => PPi + H+ + Farnesyldiphosphate  (cytosol)
   Genes: 47715__SBML_DOTwSBML_DOT__peg_._2091 or 47715__SBML_DOTwSBML_DOT__peg_._2091

8. Undecaprenyl diphosphate synthase, EC 2.5.1.31
   8 Isopentenyldiphosphate + Farnesyldiphosphate <=> 8 PPi + 8 H+ + Bactoprenyl diphosphate  (cytosol)
   Genes: 47715__SBML_DOTwSBML_DOT__peg_._2146

9. (R)-Mevalonate:NAD+ oxidoreductase (CoA-acetylating), EC 1.1.1.88
   2 NAD + CoA + Mevalonic acid <=> 2 NADH + 2 H+ + HMG-CoA  (cytosol)
   Genes: 47715__SBML_DOTwSBML_DOT__peg_._1933

Subsystem: Terpenoid backbone biosynthesis